A KEGG organism pathway
Organism: Defluviitoga tunisiensis (Prokaryotes > Bacteria > Thermotogota > Defluviitoga) (part 5 of 5)
Genes are placed on KEGG's reference pathway by orthology. The organism may not use every step.

Further reactions:
* Thymidine <=> dTMP. dTMP + H2O <=> Thymidine + Orthophosphate (R01569, EC 3.1.3.5). Catalysed by 5'/3'-nucleotidase: surE; 5'-nucleotidase / UDP-sugar diphosphatase: ushA1, ushA3.
* Biotin <=> Biotinyl-5'-AMP. ATP + Biotin <=> Diphosphate + Biotinyl-5'-AMP (R01074, EC 6.3.4.15). Catalysed by BirA family transcriptional regulator, biotin operon repressor / biotin---[acetyl-CoA-carboxylase] ligase: DTL3_1636.
* Biotinyl-5'-AMP <=> Holo-[carboxylase]. Biotinyl-5'-AMP + Apo-[carboxylase] <=> AMP + Holo-[carboxylase] (R05145, EC 6.3.4.15). Catalysed by BirA family transcriptional regulator, biotin operon repressor / biotin---[acetyl-CoA-carboxylase] ligase: DTL3_1636.
* HCO3- <=> CO2. HCO3- + H+ <=> CO2 + H2O (R10092, EC 4.2.1.1). Catalysed by carbonic anhydrase: DTL3_0495.
* Starch <=> Dextrin. Starch <=> Dextrin + Maltose (R02112, EC 3.2.1.1, 3.2.1.133). Catalysed by alpha-amylase: DTL3_0289, DTL3_0873, DTL3_0874; cyclomaltodextrinase / maltogenic alpha-amylase / neopullulanase: DTL3_1575, DTL3_1688; maltose alpha-D-glucosyltransferase / alpha-amylase: DTL3_0967.
* Cyclomaltodextrin <=> Maltodextrin. Cyclomaltodextrin + H2O <=> Maltodextrin (R03122, EC 3.2.1.54). Catalysed by cyclomaltodextrinase / maltogenic alpha-amylase / neopullulanase: DTL3_1575, DTL3_1688.
* Maltodextrin <=> Maltose. Maltodextrin + H2O <=> Maltose (R11262, EC 3.2.1.1, 3.2.1.133). Catalysed by alpha-amylase: DTL3_0289, DTL3_0873, DTL3_0874; cyclomaltodextrinase / maltogenic alpha-amylase / neopullulanase: DTL3_1575, DTL3_1688; maltose alpha-D-glucosyltransferase / alpha-amylase: DTL3_0967.
* Maltose <=> D-Glucose. Maltose + H2O <=> 2 D-Glucose (R00028, EC 3.2.1.20). Catalysed by alpha-glucosidase: DTL3_0343, DTL3_0699.
* Maltose <=> alpha,alpha-Trehalose (R01557, EC 5.4.99.16). Catalysed by maltose alpha-D-glucosyltransferase / alpha-amylase: DTL3_0967.
* S-Adenosyl-L-homocysteine <=> S-Inosyl-L-homocysteine. S-Adenosyl-L-homocysteine + H2O <=> S-Inosyl-L-homocysteine + Ammonia (R00193, EC 3.5.4.28). Catalysed by 5-methylthioadenosine/S-adenosylhomocysteine deaminase: DTL3_0188.
* Tetrahydrobiopterin <=> 7,8-Dihydrobiopterin. Tetrahydrobiopterin + NADP+ <=> 7,8-Dihydrobiopterin + NADPH + H+ (R11765, EC 1.5.1.3). Catalysed by dihydrofolate reductase: DTL3_0897.
* Naringenin <=> Naringenin 7-O-beta-D-glucoside. Naringenin 7-O-beta-D-glucoside + H2O <=> Naringenin + beta-D-Glucose (R13081, EC 3.2.1.21). Catalysed by beta-glucosidase: bglB1, bglB3, DTL3_1342; beta-glucosidase: bglA.
* (S)-4-Hydroxymandelonitrile <=> Dhurrin. Dhurrin + H2O <=> (S)-4-Hydroxymandelonitrile + beta-D-Glucose (R10035, EC 3.2.1.21). Catalysed by beta-glucosidase: bglB1, bglB3, DTL3_1342; beta-glucosidase: bglA.
* L-Ribulose 5-phosphate <=> L-Ribulose. ATP + L-Ribulose <=> ADP + L-Ribulose 5-phosphate (R02439, EC 2.7.1.16). Catalysed by ribulokinase: DTL3_0425, DTL3_1049.
* (GalNAc)2 (GlcA)1 (S)2 <=> DWA-2. G12336 + H2O <=> DWA-2 + N-Acetylgalactosamine 4-sulfate (R07825, EC 3.2.1.35). Catalysed by hyaluronoglucosaminidase: DTL3_1494.
* Propanoate <=> Propanoyl phosphate. ATP + Propanoate <=> ADP + Propanoyl phosphate (R01353, EC 2.7.2.1). Catalysed by acetate kinase: ackA.
* D-Tagatose 6-phosphate <=> D-Tagatose 1,6-bisphosphate. D-Tagatose 6-phosphate + ATP <=> D-Tagatose 1,6-bisphosphate + ADP (R03236, EC 2.7.1.11). Catalysed by 6-phosphofructokinase 1: pfkA; ATP-dependent phosphofructokinase / diphosphate-dependent phosphofructokinase: DTL3_1428, DTL3_1758.
* D-Tagatose 6-phosphate <=> D-Tagatose 1,6-bisphosphate. CTP + D-Tagatose 6-phosphate <=> CDP + D-Tagatose 1,6-bisphosphate (R03237, EC 2.7.1.11). Catalysed by 6-phosphofructokinase 1: pfkA.
* D-Tagatose 6-phosphate <=> D-Tagatose 1,6-bisphosphate. UTP + D-Tagatose 6-phosphate <=> UDP + D-Tagatose 1,6-bisphosphate (R03238, EC 2.7.1.11). Catalysed by 6-phosphofructokinase 1: pfkA.
* D-Tagatose 6-phosphate <=> D-Tagatose 1,6-bisphosphate. ITP + D-Tagatose 6-phosphate <=> IDP + D-Tagatose 1,6-bisphosphate (R03239, EC 2.7.1.11). Catalysed by 6-phosphofructokinase 1: pfkA.
* myo-Inositol 4-phosphate <=> myo-Inositol. myo-Inositol 4-phosphate + H2O <=> myo-Inositol + Orthophosphate (R01186, EC 3.1.3.25). Catalysed by myo-inositol-1(or 4)-monophosphatase: DTL3_0952.
* 3,4-Dihydroxymandelaldehyde <=> 3,4-Dihydroxyphenylethyleneglycol. 3,4-Dihydroxyphenylethyleneglycol + NAD+ <=> 3,4-Dihydroxymandelaldehyde + NADH + H+ (R04880, EC 1.1.1.1). Catalysed by alcohol dehydrogenase, propanol-preferring: DTL3_0951.
* L-Glutamate 5-semialdehyde <=> L-Glutamate. L-Glutamate 5-semialdehyde + NAD+ + H2O <=> L-Glutamate + NADH + H+ (R00245, EC 1.2.1.88). Catalysed by 1-pyrroline-5-carboxylate dehydrogenase: DTL3_0456.
* 3'-Phosphoadenylyl sulfate <=> Adenylyl sulfate. 3'-Phosphoadenylyl sulfate + H2O <=> Adenylyl sulfate + Orthophosphate (R00508, EC 3.1.3.7). Catalysed by bifunctional oligoribonuclease and PAP phosphatase NrnA: DTL3_0620.
* D-Galactose <=> D-Tagatose (R13545, EC 5.3.1.4). Catalysed by L-arabinose isomerase: araA.
* Arabinan <=> L-Arabinose. Arabinan + H2O <=> Arabinan + L-Arabinose (R01762, EC 3.2.1.55). Catalysed by alpha-L-arabinofuranosidase: abfA (DTL3_0418).
* Raffinose <=> Sucrose. Raffinose + H2O <=> D-Galactose + Sucrose (R01103, EC 3.2.1.22). Catalysed by alpha-galactosidase: DTL3_0119.
* Melibiose <=> D-Glucose. Melibiose + H2O <=> D-Galactose + D-Glucose (R01101, EC 3.2.1.22). Catalysed by alpha-galactosidase: DTL3_0119.
* D-Gal alpha 1->6D-Gal alpha 1->6D-Glucose <=> D-Galactose. D-Gal alpha 1->6D-Gal alpha 1->6D-Glucose + H2O <=> D-Galactose + Melibiose (R05549, EC 3.2.1.22). Catalysed by alpha-galactosidase: DTL3_0119.
* Raffinose <=> Stachyose. Stachyose + H2O <=> Raffinose + D-Galactose (R03634, EC 3.2.1.22). Catalysed by alpha-galactosidase: DTL3_0119.
* sn-Glycerol 3-phosphate <=> Glycerone phosphate. sn-Glycerol 3-phosphate + NAD+ <=> Glycerone phosphate + NADH + H+ (R00842, EC 1.1.1.94). Catalysed by glycerol-3-phosphate dehydrogenase (NAD(P)+): gpsA (DTL3_1618).
* sn-Glycerol 3-phosphate <=> Glycerone phosphate. sn-Glycerol 3-phosphate + NADP+ <=> Glycerone phosphate + NADPH + H+ (R00844, EC 1.1.1.94). Catalysed by glycerol-3-phosphate dehydrogenase (NAD(P)+): gpsA.
* sn-Glycerol 3-phosphate <=> Glycerol. ATP + Glycerol <=> ADP + sn-Glycerol 3-phosphate (R00847, EC 2.7.1.30). Catalysed by glycerol kinase: glpK (DTL3_0851).
* sn-Glycerol 3-phosphate <=> Glycerone phosphate. sn-Glycerol 3-phosphate + FAD <=> Glycerone phosphate + FADH2 (R00848, EC 1.1.5.3). Catalysed by glycerol-3-phosphate dehydrogenase: DTL3_0443.
* sn-Glycerol 3-phosphate <=> 1-Acyl-sn-glycerol 3-phosphate. Acyl phosphate + sn-Glycerol 3-phosphate <=> 1-Acyl-sn-glycerol 3-phosphate + Orthophosphate (R12241, EC 2.3.1.275). Catalysed by acyl phosphate:glycerol-3-phosphate acyltransferase: DTL3_0803, plsY (DTL3_1827).
* 1,2-Diacyl-sn-glycerol <=> Phosphatidate. ATP + 1,2-Diacyl-sn-glycerol <=> ADP + Phosphatidate (R02240, EC 2.7.1.107). Catalysed by diacylglycerol kinase (ATP): DTL3_0270.
* 1,2-Diacyl-sn-glycerol <=> 1,2-Diacyl-3-alpha-D-glucosyl-sn-glycerol. UDP-glucose + 1,2-Diacyl-sn-glycerol <=> UDP + 1,2-Diacyl-3-alpha-D-glucosyl-sn-glycerol (R10850, EC 2.4.1.337). Catalysed by 1,2-diacylglycerol 3-alpha-glucosyltransferase: DTL3_0645.
* [Glycine cleavage system H]-N6-octanoyl-L-lysine <=> Dihydrolipoylprotein (R12691). Catalysed by lipoyl synthase: DTL3_1407; lipoyl synthase: DTL3_0301.
* N-Acetyl-D-glucosamine 6-phosphate <=> D-Glucosamine 6-phosphate. N-Acetyl-D-glucosamine 6-phosphate + H2O <=> D-Glucosamine 6-phosphate + Acetate (R02059, EC 3.5.1.25). Catalysed by N-acetylglucosamine-6-phosphate deacetylase: DTL3_1521.
* N-Acetyl-D-glucosamine 6-phosphate <=> N-Acetyl-D-mannosamine 6-phosphate (R02087, EC 5.1.3.9). Catalysed by N-acetylmannosamine-6-phosphate 2-epimerase / N-acetylmannosamine kinase: DTL3_1742.
* N-Acetyl-D-glucosamine 6-phosphate <=> N-Acetylmuramic acid 6-phosphate. (R)-Lactate + N-Acetyl-D-glucosamine 6-phosphate <=> N-Acetylmuramic acid 6-phosphate + H2O (R08555, EC 4.2.1.126). Catalysed by N-acetylmuramic acid 6-phosphate etherase: murQ (DTL3_1517).
* Lactosylceramide <=> Globotriaosylceramide. H2O + Globotriaosylceramide <=> D-Galactose + Lactosylceramide (R05961, EC 3.2.1.22). Catalysed by alpha-galactosidase: DTL3_0119.
* Globotriaosylceramide <=> Globoside. H2O + Globoside <=> N-Acetyl-D-galactosamine + Globotriaosylceramide (R05963, EC 3.2.1.52). Catalysed by hexosaminidase: DTL3_0217.
* GM3 <=> GM2. GM2 + H2O <=> GM3 + N-Acetyl-D-galactosamine (R06004, EC 3.2.1.52). Catalysed by hexosaminidase: DTL3_0217.
* CDP-diacylglycerol <=> Phosphatidylglycerophosphate. CDP-diacylglycerol + sn-Glycerol 3-phosphate <=> CMP + Phosphatidylglycerophosphate (R01801, EC 2.7.8.5). Catalysed by CDP-diacylglycerol---glycerol-3-phosphate 3-phosphatidyltransferase: DTL3_0067.
* Phosphatidylglycerophosphate <=> Phosphatidylglycerol. Phosphatidylglycerophosphate + H2O <=> Phosphatidylglycerol + Orthophosphate (R02029, EC 3.1.3.27). Catalysed by phosphatidylglycerophosphatase: DTL3_1206.
* Cardiolipin <=> Phosphatidylglycerol. 2 Phosphatidylglycerol <=> Cardiolipin + Glycerol (R07390, EC 2.7.8.-). Catalysed by cardiolipin synthase A/B: DTL3_0685.
* D-Glucose 6-phosphate <=> D-Glucose. ATP + D-Glucose <=> ADP + D-Glucose 6-phosphate (R00299, EC 2.7.1.2). Catalysed by glucokinase: DTL3_1850.
* D-Glucose 6-phosphate <=> D-Fructose 6-phosphate (R00771, EC 5.3.1.9). Catalysed by glucose-6-phosphate isomerase: pgi.
* D-Ornithine <=> (2R,4S)-2,4-Diaminopentanoate (R02461, EC 5.4.3.5). Catalysed by D-ornithine 4,5-aminomutase subunit beta: oraE (DTL3_0763); D-ornithine 4,5-aminomutase subunit alpha: DTL3_0762.
* (2R,4S)-2,4-Diaminopentanoate <=> 2-Amino-4-oxopentanoic acid. (2R,4S)-2,4-Diaminopentanoate + H2O + NAD+ <=> 2-Amino-4-oxopentanoic acid + Ammonia + NADH + H+ (R04200, EC 1.4.1.12, 1.4.1.26). Catalysed by 2,4-diaminopentanoate dehydrogenase: DTL3_0759.
* (2R,4S)-2,4-Diaminopentanoate <=> 2-Amino-4-oxopentanoic acid. (2R,4S)-2,4-Diaminopentanoate + NADP+ + H2O <=> 2-Amino-4-oxopentanoic acid + NADPH + Ammonia + H+ (R04201, EC 1.4.1.12). Catalysed by 2,4-diaminopentanoate dehydrogenase: DTL3_0759.
* Lactosylceramide sulfate <=> Gangliotriaosylceramide-II3 sulfate. Gangliotriaosylceramide-II3 sulfate + H2O <=> Lactosylceramide sulfate + N-Acetyl-D-galactosamine (R12963, EC 3.2.1.52). Catalysed by hexosaminidase: DTL3_0217.
* L-Fucose <=> L-Fuculose (R03163, EC 5.3.1.25, 5.3.1.3). Catalysed by L-fucose/D-arabinose isomerase: DTL3_1051.
* L-Fuculose 1-phosphate <=> Glycerone phosphate. L-Fuculose 1-phosphate <=> Glycerone phosphate + (S)-Lactaldehyde (R02262, EC 4.1.2.17). Catalysed by L-fuculose-phosphate aldolase: DTL3_1048, DTL3_1211.
* Nitroalkane <=> Nitrite. Ethylnitronate + Oxygen + Reduced FMN <=> Acetaldehyde + Nitrite + FMN + H2O (R00025, EC 1.13.12.16). Catalysed by nitronate monooxygenase: DTL3_0535.
* ITP <=> IMP. ITP + H2O <=> IMP + Diphosphate (R00720, EC 3.6.1.66). Catalysed by XTP/dITP diphosphohydrolase: DTL3_1368; nucleoside triphosphate diphosphatase: mazG.
* ITP <=> IDP. ATP + IDP <=> ADP + ITP (R00722, EC 2.7.4.6). Catalysed by nucleoside-diphosphate kinase: DTL3_0296.
* Ethanol <=> Acetaldehyde. Ethanol + NAD+ <=> Acetaldehyde + NADH + H+ (R00754, EC 1.1.1.1). Catalysed by alcohol dehydrogenase, propanol-preferring: DTL3_0951.
* Sucrose 6'-phosphate <=> UDP-glucose. UDP-glucose + D-Fructose 6-phosphate <=> UDP + Sucrose 6'-phosphate (R00766, EC 2.4.1.14). Catalysed by sucrose-phosphate synthase: DTL3_0896.
* D-Ribose <=> D-Ribose 5-phosphate. ATP + D-Ribose <=> ADP + D-Ribose 5-phosphate (R01051, EC 2.7.1.15). Catalysed by ribokinase: DTL3_0317.
* ADP-ribose <=> D-Ribose 5-phosphate. ADP-ribose + H2O <=> AMP + D-Ribose 5-phosphate (R01054, EC 3.6.1.13, 3.6.1.-). Catalysed by ADP-ribose diphosphatase: DTL3_0007.
* O-Acetyl-L-homoserine <=> L-Homocysteine. O-Acetyl-L-homoserine + Hydrogen sulfide <=> L-Homocysteine + Acetate (R01287, EC 2.5.1.49). Catalysed by O-acetylhomoserine (thiol)-lyase: DTL3_0209.
* D-Xylose <=> D-Xylulose (R01432, EC 5.3.1.5). Catalysed by xylose isomerase: xylA1, xylA3.
* Cob(I)alamin <=> Cobamide coenzyme. ATP + Cob(I)alamin <=> Triphosphate + Cobamide coenzyme (R01492, EC 2.5.1.17). Catalysed by cob(I)alamin adenosyltransferase: DTL3_0843.
* Deoxycytidine <=> dCMP. dCMP + H2O <=> Deoxycytidine + Orthophosphate (R01664, EC 3.1.3.5). Catalysed by 5'/3'-nucleotidase: surE; 5'-nucleotidase / UDP-sugar diphosphatase: ushA1, ushA3.
* Butanoylphosphate <=> Butanoic acid. ATP + Butanoic acid <=> ADP + Butanoylphosphate (R01688, EC 2.7.2.7). Catalysed by butyrate kinase: buk2 (DTL3_1572), buk (DTL3_1574).
* (R)-S-Lactoylglutathione <=> (R)-Lactate. (R)-S-Lactoylglutathione + H2O <=> Glutathione + (R)-Lactate (R01736, EC 3.1.2.6). Catalysed by hydroxyacylglutathione hydrolase: DTL3_1218.
* O-Acetyl-L-homoserine <=> L-Homoserine. Acetyl-CoA + L-Homoserine <=> CoA + O-Acetyl-L-homoserine (R01776, EC 2.3.1.31). Catalysed by homoserine O-succinyltransferase/O-acetyltransferase: metA.
* O-Acetyl-L-homoserine <=> L-Homocysteine. O-Acetyl-L-homoserine + Thiosulfate + Thioredoxin + H+ <=> L-Homocysteine + Sulfite + Thioredoxin disulfide + Acetate (R02026). Catalysed by O-acetylhomoserine (thiol)-lyase: DTL3_0209.
* (S)-Lactaldehyde <=> Methylglyoxal. (S)-Lactaldehyde + NADP+ <=> Methylglyoxal + NADPH + H+ (R02260, EC 1.1.1.283). Catalysed by methylglyoxal/glyoxal reductase: yvgN1 (DTL3_1551).
* Nicotinamide-beta-riboside <=> Nicotinamide. Nicotinamide-beta-riboside + Orthophosphate <=> Nicotinamide + alpha-D-Ribose 1-phosphate (R02294, EC 2.4.2.1). Catalysed by purine-nucleoside phosphorylase: punA1, punA3.
* Nicotinamide-beta-riboside <=> Nicotinamide D-ribonucleotide. Nicotinamide D-ribonucleotide + H2O <=> Nicotinamide-beta-riboside + Orthophosphate (R02323, EC 3.1.3.5). Catalysed by 5'/3'-nucleotidase: surE; 5'-nucleotidase / UDP-sugar diphosphatase: ushA1, ushA3.
* Nicotinamide D-ribonucleotide <=> NAD+. NAD+ + H2O <=> AMP + Nicotinamide D-ribonucleotide (R00103, EC 3.6.1.9). Catalysed by nucleoside triphosphate diphosphatase: mazG.
* Nicotinamide D-ribonucleotide <=> NAD+. ATP + Nicotinamide D-ribonucleotide <=> Diphosphate + NAD+ (R00137, EC 2.7.7.18). Catalysed by nicotinate-nucleotide adenylyltransferase: nadD.
* L-Rhamnulose <=> L-Rhamnulose 1-phosphate. ATP + L-Rhamnulose <=> ADP + L-Rhamnulose 1-phosphate (R03014, EC 2.7.1.5). Catalysed by rhamnulokinase: DTL3_1047.
* Deoxycytidine <=> Deoxyuridine. Deoxycytidine + H2O <=> Deoxyuridine + Ammonia (R02485, EC 3.5.4.5). Catalysed by cytidine deaminase: DTL3_0008.
* Deoxyuridine <=> dUMP. ATP + Deoxyuridine <=> ADP + dUMP (R02099, EC 2.7.1.21). Catalysed by thymidine kinase: tdk.
* Deoxyuridine <=> dUMP. dUMP + H2O <=> Deoxyuridine + Orthophosphate (R02102, EC 3.1.3.5). Catalysed by 5'/3'-nucleotidase: surE; 5'-nucleotidase / UDP-sugar diphosphatase: ushA1, ushA3.
* Deoxyuridine <=> Uracil. Deoxyuridine + Orthophosphate <=> Uracil + 2-Deoxy-D-ribose 1-phosphate (R02484, EC 2.4.2.2, 2.4.2.1). Catalysed by pyrimidine-nucleoside phosphorylase: pdp; purine-nucleoside phosphorylase: punA1, punA3.
* beta-D-Fructose 6-phosphate <=> alpha-D-Glucose 6-phosphate. alpha-D-Glucose 6-phosphate <=> beta-D-Fructose 6-phosphate (R02740, EC 5.3.1.9). Catalysed by glucose-6-phosphate isomerase: pgi.
* 2-Deoxy-D-ribose 5-phosphate <=> D-Glyceraldehyde 3-phosphate. 2-Deoxy-D-ribose 5-phosphate <=> D-Glyceraldehyde 3-phosphate + Acetaldehyde (R01066, EC 4.1.2.4). Catalysed by deoxyribose-phosphate aldolase: deoC (DTL3_0040).
* 2-Deoxy-D-ribose 5-phosphate <=> Deoxyribose. 2-Deoxy-D-ribose 5-phosphate + ADP <=> Deoxyribose + ATP (R02750, EC 2.7.1.15). Catalysed by ribokinase: DTL3_0317.
* 3-Oxoacyl-[acyl-carrier protein] <=> (3R)-3-Hydroxyacyl-[acyl-carrier protein]. (3R)-3-Hydroxyacyl-[acyl-carrier protein] + NADP+ <=> 3-Oxoacyl-[acyl-carrier protein] + NADPH + H+ (R02767, EC 1.1.1.100). Catalysed by 3-oxoacyl-[acyl-carrier protein] reductase: fabG.
* (3R)-3-Hydroxyacyl-[acyl-carrier protein] <=> trans-2,3-Dehydroacyl-[acyl-carrier protein]. (3R)-3-Hydroxyacyl-[acyl-carrier protein] <=> trans-2,3-Dehydroacyl-[acyl-carrier protein] + H2O (R10208, EC 4.2.1.59). Catalysed by 3-hydroxyacyl-[acyl-carrier-protein] dehydratase: fabZ.
* UDP-N-acetylmuramoyl-L-alanine <=> UDP-N-acetylmuramoyl-L-alanyl-D-glutamate. ATP + UDP-N-acetylmuramoyl-L-alanine + D-Glutamate <=> ADP + Orthophosphate + UDP-N-acetylmuramoyl-L-alanyl-D-glutamate (R02783, EC 6.3.2.9). Catalysed by UDP-N-acetylmuramoylalanine--D-glutamate ligase: murD (DTL3_0018).
* UDP-N-acetylmuramoyl-L-alanyl-gamma-D-glutamyl-L-lysine <=> UDPMurNAc(oyl-L-Ala-D-gamma-Glu-L-Lys-D-Ala-D-Ala). ATP + UDP-N-acetylmuramoyl-L-alanyl-gamma-D-glutamyl-L-lysine + D-Alanyl-D-alanine <=> ADP + Orthophosphate + UDPMurNAc(oyl-L-Ala-D-gamma-Glu-L-Lys-D-Ala-D-Ala) (R04573, EC 6.3.2.10). Catalysed by UDP-N-acetylmuramoyl-tripeptide--D-alanyl-D-alanine ligase: DTL3_0016.
* UDPMurNAc(oyl-L-Ala-D-gamma-Glu-L-Lys-D-Ala-D-Ala) <=> MurAc(oyl-L-Ala-D-gamma-Glu-L-Lys-D-Ala-D-Ala)-diphospho-undecaprenol. UDPMurNAc(oyl-L-Ala-D-gamma-Glu-L-Lys-D-Ala-D-Ala) + di-trans,poly-cis-Undecaprenyl phosphate <=> UMP + MurAc(oyl-L-Ala-D-gamma-Glu-L-Lys-D-Ala-D-Ala)-diphospho-undecaprenol (R05629, EC 2.7.8.13). Catalysed by phospho-N-acetylmuramoyl-pentapeptide-transferase: mraY.
* MurAc(oyl-L-Ala-D-gamma-Glu-L-Lys-D-Ala-D-Ala)-diphospho-undecaprenol <=> Undecaprenyl-diphospho-N-acetylmuramoyl-(N-acetylglucosamine)-L-alanyl-gamma-D-glutamyl-L-lysyl-D-alanyl-D-alanine. MurAc(oyl-L-Ala-D-gamma-Glu-L-Lys-D-Ala-D-Ala)-diphospho-undecaprenol + UDP-N-acetyl-alpha-D-glucosamine <=> Undecaprenyl-diphospho-N-acetylmuramoyl-(N-acetylglucosamine)-L-alanyl-gamma-D-glutamyl-L-lysyl-D-alanyl-D-alanine + UDP (R05662, EC 2.4.1.227). Catalysed by UDP-N-acetylglucosamine--N-acetylmuramyl-(pentapeptide) pyrophosphoryl-undecaprenol N-acetylglucosamine transferase: DTL3_0020.
* XTP <=> Xanthosine 5'-phosphate. XTP + H2O <=> Xanthosine 5'-phosphate + Diphosphate (R02720, EC 3.6.1.66). Catalysed by XTP/dITP diphosphohydrolase: DTL3_1368.
* Pantetheine <=> Pantetheine 4'-phosphate. ATP + Pantetheine <=> ADP + Pantetheine 4'-phosphate (R02971, EC 2.7.1.33). Catalysed by type III pantothenate kinase: coaX.
* 3-Mercaptolactate <=> Mercaptopyruvate. 3-Mercaptolactate + NAD+ <=> Mercaptopyruvate + NADH + H+ (R03104, EC 1.1.1.27). Catalysed by L-lactate dehydrogenase: ldh1.
* UDP-N-acetylmuramoyl-L-alanine <=> UDP-N-acetylmuramate. ATP + UDP-N-acetylmuramate + L-Alanine <=> ADP + Orthophosphate + UDP-N-acetylmuramoyl-L-alanine (R03193, EC 6.3.2.8). Catalysed by UDP-N-acetylmuramate--alanine ligase: DTL3_0021.
* 2',3'-Cyclic AMP <=> 3'-AMP. 2',3'-Cyclic AMP + H2O <=> 3'-AMP (R03537, EC 3.1.4.16). Catalysed by 2',3'-cyclic-nucleotide 2'-phosphodiesterase / 3'-nucleotidase: DTL3_1046.
* 3'-AMP <=> Adenosine. 3'-AMP + H2O <=> Adenosine + Orthophosphate (R01562, EC 3.1.3.6). Catalysed by 2',3'-cyclic-nucleotide 2'-phosphodiesterase / 3'-nucleotidase: DTL3_1046; 5'/3'-nucleotidase: surE.
* 2',3'-Cyclic UMP <=> 3'-UMP. 2',3'-Cyclic UMP + H2O <=> 3'-UMP (R03538, EC 3.1.4.16). Catalysed by 2',3'-cyclic-nucleotide 2'-phosphodiesterase / 3'-nucleotidase: DTL3_1046.
* 3'-UMP <=> Uridine. 3'-UMP + H2O <=> Uridine + Orthophosphate (R01877, EC 3.1.3.6). Catalysed by 2',3'-cyclic-nucleotide 2'-phosphodiesterase / 3'-nucleotidase: DTL3_1046; 5'/3'-nucleotidase: surE.
* Carbamate <=> Carbamoyl phosphate. ATP + Carbamate <=> ADP + Carbamoyl phosphate (R01395, EC 2.7.2.2). Catalysed by carbamate kinase: cpkA.
* D-Allose 6-phosphate <=> D-Allulose 6-phosphate (R09030, EC 5.3.1.6). Catalysed by ribose 5-phosphate isomerase B: DTL3_1868.
* L-Selenocysteine <=> L-Alanine + Hydrogen selenide. L-Selenocysteine + Reduced acceptor <=> Hydrogen selenide + L-Alanine + Acceptor (R03599, EC 4.4.1.16). Catalysed by cysteine desulfurase / selenocysteine lyase: csd (DTL3_0497).
* Phylloquinone <=> Phylloquinol. Phylloquinone + NADH + H+ <=> Phylloquinol + NAD+ (R03816, EC 1.6.5.2). Catalysed by NAD(P)H dehydrogenase (quinone): wrbA.
* Glutaminyl-tRNA <=> L-Glutamyl-tRNA(Gln). Glutaminyl-tRNA + L-Glutamate + Orthophosphate + ADP <=> L-Glutamyl-tRNA(Gln) + L-Glutamine + ATP + H2O (R03905, EC 6.3.5.7). Catalysed by aspartyl-tRNA(Asn)/glutamyl-tRNA(Gln) amidotransferase subunit A: gatA (DTL3_0263); aspartyl-tRNA(Asn)/glutamyl-tRNA(Gln) amidotransferase subunit B: gatB (DTL3_0264); aspartyl-tRNA(Asn)/glutamyl-tRNA(Gln) amidotransferase subunit C: DTL3_0541.
* L-Glutamyl-tRNA(Gln) <=> L-Glutamate. ATP + L-Glutamate + tRNA(Gln) <=> AMP + Diphosphate + L-Glutamyl-tRNA(Gln) (R03651, EC 6.1.1.24). Catalysed by nondiscriminating glutamyl-tRNA synthetase: gltX2, gltX1.
* 2',3'-Cyclic CMP <=> 3'-CMP. 2',3'-Cyclic CMP + H2O <=> 3'-CMP (R03929, EC 3.1.4.16). Catalysed by 2',3'-cyclic-nucleotide 2'-phosphodiesterase / 3'-nucleotidase: DTL3_1046.
* 3'-CMP <=> Cytidine. 3'-CMP + H2O <=> Cytidine + Orthophosphate (R02370, EC 3.1.3.6). Catalysed by 2',3'-cyclic-nucleotide 2'-phosphodiesterase / 3'-nucleotidase: DTL3_1046; 5'/3'-nucleotidase: surE.
* Globoside <=> alpha-D-Galactosyl-(1->4)-beta-D-galactosyl-(1->4)-beta-D-glucosyl-(1<->1)-ceramide. alpha-D-Galactosyl-(1->4)-beta-D-galactosyl-(1->4)-beta-D-glucosyl-(1<->1)-ceramide + N-Acetyl-D-galactosamine <=> Globoside + H2O (R04184, EC 3.2.1.52). Catalysed by hexosaminidase: DTL3_0217.
* alpha-D-Galactosyl-(1->4)-beta-D-galactosyl-(1->4)-beta-D-glucosyl-(1<->1)-ceramide <=> Lactosylceramide. alpha-D-Galactosyl-(1->4)-beta-D-galactosyl-(1->4)-beta-D-glucosyl-(1<->1)-ceramide + H2O <=> D-Galactose + Lactosylceramide (R03618, EC 3.2.1.22). Catalysed by alpha-galactosidase: DTL3_0119.
* N-Acetyl-D-galactosaminyl-(N-acetylneuraminyl)-D-galactosyl-D-glucosylceramide <=> GM3. N-Acetyl-D-galactosaminyl-(N-acetylneuraminyl)-D-galactosyl-D-glucosylceramide + H2O <=> GM3 + N-Acetyl-D-galactosamine (R04586, EC 3.2.1.52). Catalysed by hexosaminidase: DTL3_0217.
* L-Selenocystathionine <=> Selenohomocysteine. L-Selenocystathionine + H2O <=> Selenohomocysteine + Ammonia + Pyruvate (R04941, EC 4.4.1.13). Catalysed by cysteine-S-conjugate beta-lyase: DTL3_1431.
* Selenohomocysteine <=> L-Selenomethionine. Selenohomocysteine + 5-Methyltetrahydropteroyltri-L-glutamate <=> L-Selenomethionine + Tetrahydropteroyltri-L-glutamate (R09365, EC 2.1.1.13). Catalysed by 5-methyltetrahydrofolate--homocysteine methyltransferase: DTL3_1751.
* L-Selenomethionine <=> Selenomethionyl-tRNA(Met). ATP + L-Selenomethionine + tRNA(Met) <=> AMP + Diphosphate + Selenomethionyl-tRNA(Met) (R04773, EC 6.1.1.10). Catalysed by methionyl-tRNA synthetase: metG (DTL3_1871).
* GA2 <=> Lactosylceramide. GA2 + H2O <=> Lactosylceramide + N-Acetyl-D-galactosamine (R03492, EC 3.2.1.52). Catalysed by hexosaminidase: DTL3_0217.
* 2',3'-Cyclic GMP <=> Guanosine 3'-phosphate. 2',3'-Cyclic GMP + H2O <=> Guanosine 3'-phosphate (R05135, EC 3.1.4.16). Catalysed by 2',3'-cyclic-nucleotide 2'-phosphodiesterase / 3'-nucleotidase: DTL3_1046.
* Guanosine 3'-phosphate <=> Guanosine. Guanosine 3'-phosphate + H2O <=> Guanosine + Orthophosphate (R02148, EC 3.1.3.6). Catalysed by 2',3'-cyclic-nucleotide 2'-phosphodiesterase / 3'-nucleotidase: DTL3_1046; 5'/3'-nucleotidase: surE.
* trans-3-Chloroallyl aldehyde <=> trans-3-Chloro-2-propene-1-ol. trans-3-Chloro-2-propene-1-ol + NAD+ <=> trans-3-Chloroallyl aldehyde + NADH + H+ (R05233, EC 1.1.1.1). Catalysed by alcohol dehydrogenase, propanol-preferring: DTL3_0951.
* cis-3-Chloroallyl aldehyde <=> cis-3-Chloro-2-propene-1-ol. cis-3-Chloro-2-propene-1-ol + NAD+ <=> cis-3-Chloroallyl aldehyde + NADH + H+ (R05234, EC 1.1.1.1). Catalysed by alcohol dehydrogenase, propanol-preferring: DTL3_0951.
* L-Allothreonine <=> Glycine. L-Allothreonine <=> Glycine + Acetaldehyde (R06171, EC 4.1.2.48). Catalysed by threonine aldolase: DTL3_0228.
* Linamarin <=> Acetone cyanohydrin. Linamarin + H2O <=> Acetone cyanohydrin + beta-D-Glucose (R10040, EC 3.2.1.21). Catalysed by beta-glucosidase: bglB1, bglB3, DTL3_1342; beta-glucosidase: bglA.
* (S)-2-Aminobutanoate <=> 2-Oxobutanoate. (S)-2-Aminobutanoate + 2-Oxoglutarate <=> 2-Oxobutanoate + L-Glutamate (R10991, EC 2.6.1.42). Catalysed by branched-chain amino acid aminotransferase: DTL3_1808.
* Dextran <=> Isomaltose (R11309, EC 3.2.1.11). Catalysed by dextranase: DTL3_0698.
* Acyl-[acyl-carrier protein] <=> Acyl phosphate. Acyl-[acyl-carrier protein] + Orthophosphate <=> Acyl phosphate + Acyl-carrier protein (R12240, EC 2.3.1.274). Catalysed by phosphate acyltransferase: plsX (DTL3_1784).
* Daidzin <=> Daidzein. Daidzin + H2O <=> Daidzein + beta-D-Glucose (R13051, EC 3.2.1.21). Catalysed by beta-glucosidase: bglB1, bglB3, DTL3_1342; beta-glucosidase: bglA.
* Acyl-[acyl-carrier protein] + Malonyl-[acyl-carrier protein] <=> 3-Oxoacyl-[acyl-carrier protein] + CO2 + Acyl-carrier protein (R02768, EC 2.3.1.179). Catalysed by 3-oxoacyl-[acyl-carrier-protein] synthase II: fabF.

Other genes on the map:
* DTL3_0192: F0F1 ATP synthase subunit A [K02108]
* atpF (DTL3_0194): ATP synthase subunit b [K02109]
* DTL3_0193: putative membrane protein [K02110]
* atpA (DTL3_0196): ATP synthase subunit alpha [K02111; EC 7.1.2.2, 7.2.2.1]
* atpD (DTL3_0198): ATP synthase subunit beta [K02112; EC 7.1.2.2, 7.2.2.1]
* atpH (DTL3_0195): ATP synthase subunit delta [K02113]
* DTL3_0199: ATP synthase F1 subunit epsilon [K02114]
* DTL3_0197: ATP synthase F1 subunit gamma [K02115]
* DTL3_0829: peptidoglycan glycosyltransferase [K03587; EC 3.4.16.4]
* DTL3_0142: glycosyl transferase family protein [K05366; EC 2.4.99.28, 3.4.16.4]
* DTL3_1581: peptidoglycan glycosyltransferase [K05515; EC 3.4.16.4]
* DTL3_1429: D-alanyl-D-alanine carboxypeptidase/D-alanyl-D-alanine-endopeptidase [K07259; EC 3.4.16.4, 3.4.21.-]
* DTL3_1493: beta-lactamase [K21469; EC 3.4.16.4]

This pathway is Metabolic pathways - Defluviitoga tunisiensis.
KEGG pathway dtn01100

Modules complete in this genome:
* Valine/isoleucine biosynthesis, pyruvate => valine / 2-oxobutanoate => isoleucine (M00019)
* Cysteine biosynthesis, serine => cysteine (M00021)
* Tryptophan biosynthesis, chorismate => tryptophan (M00023)
* Ornithine biosynthesis, glutamate => ornithine (M00028)
* Adenine ribonucleotide biosynthesis, IMP => ADP,ATP (M00049)
* Guanine ribonucleotide biosynthesis, IMP => GDP,GTP (M00050)
* Pyrimidine ribonucleotide biosynthesis, UMP => UDP/UTP,CDP/CTP (M00052)
* C1-unit interconversion, prokaryotes (M00140)
* Histidine degradation, histidine => N-formiminoglutamate => glutamate (M00045)
* Glycolysis, core module involving three-carbon compounds (M00002)
* Pentose phosphate pathway (Pentose phosphate cycle) (M00004)
* PRPP biosynthesis, ribose-5P => PRPP (M00005)
* Pentose phosphate pathway, oxidative phase, glucose-6P => ribulose-5P (M00006)
* Glycolysis (Embden-Meyerhof pathway), glucose => pyruvate (M00001)
* Pentose phosphate pathway, non-oxidative phase, fructose-6P => ribose-5P (M00007)
* Proline biosynthesis, glutamate => proline (M00015)
* Threonine biosynthesis, aspartate => homoserine => threonine (M00018)
* Coenzyme A biosynthesis, pantothenate => CoA (M00120)
* Glycine cleavage system (M00621)
* Galactose degradation, Leloir pathway, galactose => alpha-D-glucose-1P (M00632)
* UDP-Gal biosynthesis, Gal => UDP-Gal (M00554)
* F-type ATPase, prokaryotes and chloroplasts (M00157)
* Phosphate acetyltransferase-acetate kinase pathway, acetyl-CoA => acetate (M00579)
* Leucine biosynthesis, 2-oxoisovalerate => 2-oxoisocaproate (M00432)
* Fatty acid biosynthesis, elongation (M00083)
* Pyruvate oxidation, pyruvate => acetyl-CoA (M00307)
* Arginine biosynthesis, ornithine => arginine (M00844)
* Glycogen biosynthesis, glucose-1P => glycogen/starch (M00854)
* UDP-GlcNAc biosynthesis, prokaryotes, Fru-6P => UDP-GlcNAc (M00909)
* UDP-MurNAc biosynthesis, Fru-6P => UDP-MurNAc (M00995)
* GDP-L-Fuc biosynthesis, GDP-Man => GDP-L-Fuc (M01016)
* UDP-ManNAcA biosynthesis, UDP-GlcNAc => UDP-ManNAcA (M01014)

Related pathways:
* Glycolysis / Gluconeogenesis; Citrate cycle (TCA cycle); Pentose phosphate pathway; Pentose and glucuronate interconversions; Fructose and mannose metabolism; Galactose metabolism; Ascorbate and aldarate metabolism; Fatty acid biosynthesis; Mycolic acid biosynthesis; Ubiquinone and other terpenoid-quinone biosynthesis; Oxidative phosphorylation; Arginine biosynthesis; Purine metabolism; Pyrimidine metabolism; Alanine, aspartate and glutamate metabolism; Glycine, serine and threonine metabolism; Monobactam biosynthesis; Cysteine and methionine metabolism; Valine, leucine and isoleucine degradation; Valine, leucine and isoleucine biosynthesis; Lysine biosynthesis; Lysine degradation; Arginine and proline metabolism; Carbapenem biosynthesis; Histidine metabolism; Tyrosine metabolism; Phenylalanine metabolism; Tryptophan metabolism; Phenylalanine, tyrosine and tryptophan biosynthesis; Novobiocin biosynthesis; Taurine and hypotaurine metabolism; Selenocompound metabolism; Cyanoamino acid metabolism; D-Amino acid metabolism; Glutathione metabolism; Starch and sucrose metabolism; Other glycan degradation; Amino sugar and nucleotide sugar metabolism; Streptomycin biosynthesis; Polyketide sugar unit biosynthesis; Acarbose and validamycin biosynthesis; O-Antigen nucleotide sugar biosynthesis; O-Antigen repeat unit biosynthesis; Exopolysaccharide biosynthesis; Peptidoglycan biosynthesis; Teichoic acid biosynthesis; Glycerolipid metabolism; Inositol phosphate metabolism; Glycerophospholipid metabolism; Sphingolipid metabolism; Pyruvate metabolism; Chloroalkane and chloroalkene degradation; Naphthalene degradation; Glyoxylate and dicarboxylate metabolism; Propanoate metabolism; Butanoate metabolism; C5-Branched dibasic acid metabolism; One carbon pool by folate; Methane metabolism; Carbon fixation by Calvin cycle; Other carbon fixation pathways; Thiamine metabolism; Riboflavin metabolism; Vitamin B6 metabolism; Nicotinate and nicotinamide metabolism; Pantothenate and CoA biosynthesis; Biotin metabolism; Lipoic acid metabolism; Folate biosynthesis; Porphyrin metabolism; Terpenoid backbone biosynthesis; Nitrogen metabolism; Sulfur metabolism; Degradation of flavonoids; Biosynthesis of various plant secondary metabolites
